A KEGG organism pathway
Organism: Planctomyces sp. SH-PL14 (Prokaryotes > Bacteria > Planctomycetota > Planctomyces) (part 2 of 2)
Projected from a reference pathway through KEGG orthologs, so not all of it need apply to this organism.

Further reactions
* 2-Oxoglutarate <=> Succinyl-CoA. 2-Oxoglutarate + CoA + NAD+ <=> Succinyl-CoA + CO2 + NADH + H+ (R08549, EC 1.2.1.105). Catalysed by 2-oxoglutarate dehydrogenase E1 component: sucA (VT03_30055); dihydrolipoyl dehydrogenase: lpd3, lpdA; 2-oxoglutarate dehydrogenase E2 component (dihydrolipoamide succinyltransferase): sucB (VT03_02175).
* 4-Aminobutanoate <=> Succinate semialdehyde. 4-Aminobutanoate + 2-Oxoglutarate <=> Succinate semialdehyde + L-Glutamate (R01648, EC 2.6.1.19). Catalysed by 4-aminobutyrate aminotransferase / (S)-3-amino-2-methylpropionate transaminase / 5-aminovalerate transaminase: argD_1.
* L-Glutamate <=> L-Glutamyl-tRNA(Glu). tRNA(Glu) + L-Glutamate + ATP <=> L-Glutamyl-tRNA(Glu) + Diphosphate + AMP (R05578, EC 6.1.1.17). Catalysed by glutamyl-tRNA synthetase: gltX (VT03_06890), gltX1 (VT03_08640).
* L-Glutamyl-tRNA(Glu) <=> (S)-4-Amino-5-oxopentanoate. L-Glutamyl-tRNA(Glu) + NADPH + H+ <=> (S)-4-Amino-5-oxopentanoate + tRNA(Glu) + NADP+ (R04109, EC 1.2.1.70). Catalysed by glutamyl-tRNA reductase: hemA (VT03_07510).
* (S)-4-Amino-5-oxopentanoate <=> 5-Aminolevulinate. 5-Aminolevulinate <=> (S)-4-Amino-5-oxopentanoate (R02272, EC 5.4.3.8). Catalysed by glutamate-1-semialdehyde 2,1-aminomutase: kat (VT03_23380), hemL (VT03_26015).
* 5-Aminolevulinate <=> Porphobilinogen. 2 5-Aminolevulinate <=> Porphobilinogen + 2 H2O (R00036, EC 4.2.1.24). Catalysed by porphobilinogen synthase: hemB (VT03_27505).
* Porphobilinogen <=> Hydroxymethylbilane. 4 Porphobilinogen + H2O <=> Hydroxymethylbilane + 4 Ammonia (R00084, EC 2.5.1.61). Catalysed by hydroxymethylbilane synthase: hemC (VT03_07525).
* Hydroxymethylbilane <=> Uroporphyrinogen III. Hydroxymethylbilane <=> Uroporphyrinogen III + H2O (R03165, EC 4.2.1.75). Catalysed by uroporphyrinogen-III synthase: VT03_09810; uroporphyrinogen III methyltransferase / synthase: nasF (VT03_32515).
* Uroporphyrinogen III <=> Precorrin 2. 2 S-Adenosyl-L-methionine + Uroporphyrinogen III <=> 2 S-Adenosyl-L-homocysteine + Precorrin 2 (R03194, EC 2.1.1.107). Catalysed by uroporphyrinogen III methyltransferase / synthase: nasF.
* Isocitrate <=> 2-Oxoglutarate. Isocitrate + NAD+ <=> 2-Oxoglutarate + CO2 + NADH + H+ (R00709, EC 1.1.1.41). Catalysed by isocitrate dehydrogenase (NAD+): icd (VT03_27220).
* 3-Phospho-D-glycerate <=> 3-Phosphonooxypyruvate. 3-Phospho-D-glycerate + NAD+ <=> 3-Phosphonooxypyruvate + NADH + H+ (R01513, EC 1.1.1.95). Catalysed by D-3-phosphoglycerate dehydrogenase / 2-oxoglutarate reductase: hprA_2 (VT03_15565), serA_1 (VT03_17420).
* D-Fructose 6-phosphate <=> D-Erythrose 4-phosphate. D-Fructose 6-phosphate + Orthophosphate <=> Acetyl phosphate + D-Erythrose 4-phosphate + H2O (R00761, EC 4.1.2.22). Catalysed by xylulose-5-phosphate/fructose-6-phosphate phosphoketolase: xpkA (VT03_10480).
* D-Fructose 6-phosphate <=> D-Fructose 1,6-bisphosphate. Diphosphate + D-Fructose 6-phosphate <=> Orthophosphate + D-Fructose 1,6-bisphosphate (R00764, EC 2.7.1.90). Catalysed by ATP-dependent phosphofructokinase / diphosphate-dependent phosphofructokinase: pfp_1, pfp_2.
* D-Ribose 5-phosphate <=> 5-Phospho-alpha-D-ribose 1-diphosphate. ATP + D-Ribose 5-phosphate <=> AMP + 5-Phospho-alpha-D-ribose 1-diphosphate (R01049, EC 2.7.6.1). Catalysed by ribose-phosphate pyrophosphokinase: prs (VT03_32600).
* D-Lysine <=> 6-Amino-2-oxohexanoate. D-Lysine + 2-Oxo acid <=> 6-Amino-2-oxohexanoate + D-Amino acid (R02851, EC 2.6.1.21). Catalysed by D-alanine transaminase: dat_2 (VT03_31900).
* L-Serine <=> O-Acetyl-L-serine. L-Serine + Acetyl-CoA <=> O-Acetyl-L-serine + CoA (R00586, EC 2.3.1.30). Catalysed by serine O-acetyltransferase: cysE_1 (VT03_06375), cysE_2 (VT03_24720), cysE_3 (VT03_29525).
* Hydrogen sulfide + O-Acetyl-L-serine <=> Acetate + L-Cysteine. O-Acetyl-L-serine + Hydrogen sulfide <=> L-Cysteine + Acetate (R00897, EC 2.5.1.47). Catalysed by cysteine synthase: cysK1_1 (VT03_25785), cysK1_2 (VT03_29485), cysK1_3 (VT03_29520).
* L-Serine <=> 5,10-Methylenetetrahydromethanopterin. L-Serine + 5,6,7,8-Tetrahydromethanopterin <=> 5,10-Methylenetetrahydromethanopterin + Glycine + H2O (R09099, EC 2.1.2.1). Catalysed by glycine hydroxymethyltransferase: glyA.
* 5,10-Methylenetetrahydromethanopterin <=> 5,10-Methenyltetrahydromethanopterin. 5,10-Methylenetetrahydromethanopterin + NADP+ <=> 5,10-Methenyltetrahydromethanopterin + NADPH (R08059, EC 1.5.1.-). Catalysed by methylenetetrahydrofolate/methylenetetrahydromethanopterin dehydrogenase (NADP+): mtdA.
* 2-Phospho-D-glycerate <=> 3-Phospho-D-glycerate (R01518, EC 5.4.2.12). Catalysed by 2,3-bisphosphoglycerate-independent phosphoglycerate mutase: VT03_03855, VT03_26160.
* alpha-D-Glucose 6-phosphate <=> beta-D-Fructose 6-phosphate (R02740, EC 5.3.1.9). Catalysed by glucose-6-phosphate isomerase: pgiB.
* 4-Hydroxybenzoate <=> Phenol. 4-Hydroxybenzoate <=> Phenol + CO2 (R01238, EC 4.1.1.61). Catalysed by flavin prenyltransferase: VT03_04245.
* 3,4-Dihydroxybenzoate <=> 3-Carboxy-cis,cis-muconate. 3,4-Dihydroxybenzoate + Oxygen <=> 3-Carboxy-cis,cis-muconate (R01631, EC 1.13.11.3). Catalysed by protocatechuate 3,4-dioxygenase, beta subunit: pcaH (VT03_12240).
* Formate <=> CO2. Formate + NAD+ <=> H+ + CO2 + NADH (R00519, EC 1.17.1.9). Catalysed by formate dehydrogenase iron-sulfur subunit: dmsB (VT03_13280).
* Formylmethanofuran <=> Formate. Formylmethanofuran + H2O <=> Formate + Methanofuran (R08060, EC 1.2.7.12). Catalysed by formylmethanofuran dehydrogenase subunit A: fhcA; formylmethanofuran dehydrogenase subunit B: fhcB; formylmethanofuran dehydrogenase subunit C: fhcC.
* Formaldehyde <=> 5,10-Methylenetetrahydromethanopterin. 5,6,7,8-Tetrahydromethanopterin + Formaldehyde <=> 5,10-Methylenetetrahydromethanopterin + H2O (R08058, EC 4.2.1.147). Catalysed by 5,6,7,8-tetrahydromethanopterin hydro-lyase: fae_1 (VT03_23680), fae_2 (VT03_31915).
* L-Aspartate 4-semialdehyde <=> (2S,4S)-4-Hydroxy-2,3,4,5-tetrahydrodipicolinate. L-Aspartate 4-semialdehyde + Pyruvate <=> (2S,4S)-4-Hydroxy-2,3,4,5-tetrahydrodipicolinate + H2O (R10147, EC 4.3.3.7). Catalysed by 4-hydroxy-tetrahydrodipicolinate synthase: dapA_2 (VT03_11865).
* L-2,4-Diaminobutanoate <=> 1,3-Diaminopropane. L-2,4-Diaminobutanoate <=> 1,3-Diaminopropane + CO2 (R07650, EC 4.1.1.86). Catalysed by L-2,4-diaminobutyrate decarboxylase: ddc (VT03_07720).
* (2S,3S)-2-Acetamido-3-hydroxy-4-aminobutyrate <=> 4-Amino-L-allothreonine. (2S,3S)-2-Acetamido-3-hydroxy-4-aminobutyrate + H2O <=> 4-Amino-L-allothreonine + Acetate (R13639, EC 3.5.1.125). Catalysed by N2-acetyl-L-2,4-diaminobutanoate deacetylase: VT03_13335.
* 3-Hydroxypimeloyl-CoA <=> 3-Oxopimeloyl-CoA. 3-Hydroxypimeloyl-CoA + NAD+ <=> 3-Oxopimeloyl-CoA + NADH + H+ (R05305, EC 1.1.1.35). Catalysed by 3-hydroxyacyl-CoA dehydrogenase / enoyl-CoA hydratase / 3-hydroxybutyryl-CoA epimerase: fadJ.
* 3-Oxopimeloyl-CoA <=> Glutaryl-CoA. 3-Oxopimeloyl-CoA + CoA <=> Glutaryl-CoA + Acetyl-CoA (R05586, EC 2.3.1.16). Catalysed by acetyl-CoA acyltransferase: thlA_2.
* D-Tagaturonate <=> D-Fructuronate (R11624, EC 5.1.2.7). Catalysed by tagaturonate epimerase: VT03_00345.
* Ammonia <=> L-Glutamine. ATP + L-Glutamate + Ammonia <=> ADP + Orthophosphate + L-Glutamine (R00253, EC 6.3.1.2). Catalysed by glutamine synthetase: glnA (VT03_03345), glnT (VT03_09265), glnII (VT03_19170).
* Acrylic acid <=> Acrylamide. Acrylic acid + Ammonia <=> Acrylamide + H2O (R05551, EC 3.5.1.4). Catalysed by amidase: amdA (VT03_03135).
* 3'-Phosphoadenylyl sulfate <=> Adenylyl sulfate. 3'-Phosphoadenylyl sulfate + H2O <=> Adenylyl sulfate + Orthophosphate (R00508, EC 3.1.3.7). Catalysed by 3'(2'), 5'-bisphosphate nucleotidase: VT03_07775, hisN_2 (VT03_25780); bifunctional oligoribonuclease and PAP phosphatase NrnA: nrnA (VT03_07760).
* Thiosulfate <=> Sulfite. Thiosulfate + Cyanide ion <=> Sulfite + Thiocyanate (R01931, EC 2.8.1.1). Catalysed by thiosulfate/3-mercaptopyruvate sulfurtransferase: rhdA (VT03_16290).
* Parapyruvate <=> Pyruvate. Parapyruvate <=> 2 Pyruvate (R00008, EC 4.1.3.17). Catalysed by 4-hydroxy-4-methyl-2-oxoglutarate aldolase: proA_3 (VT03_27440).
* UDP-glucose <=> UDP-glucuronate. UDP-glucose + H2O + 2 NAD+ <=> UDP-glucuronate + 2 NADH + 2 H+ (R00286, EC 1.1.1.22). Catalysed by UDPglucose 6-dehydrogenase: tuaD (VT03_26585).
* 4-Carboxy-4-hydroxy-2-oxoadipate <=> Pyruvate + Oxaloacetate. 4-Carboxy-4-hydroxy-2-oxoadipate <=> Oxaloacetate + Pyruvate (R00350, EC 4.1.3.17). Catalysed by 4-hydroxy-4-methyl-2-oxoglutarate aldolase: proA_3.
* Ethanol <=> Acetaldehyde. Ethanol + NADP+ <=> Acetaldehyde + NADPH + H+ (R00746, EC 1.1.1.2). Catalysed by alcohol/geraniol dehydrogenase (NADP+): ahr (VT03_15665); alcohol dehydrogenase (NADP+): yahK (VT03_22905).
* Ethanol <=> Acetaldehyde. Ethanol + NAD+ <=> Acetaldehyde + NADH + H+ (R00754, EC 1.1.1.1). Catalysed by alcohol dehydrogenase, propanol-preferring: adh_2 (VT03_20820).
* D-Fructose 1-phosphate <=> Glycerone phosphate. D-Fructose 1-phosphate <=> Glycerone phosphate + D-Glyceraldehyde (R02568, EC 4.1.2.13). Catalysed by fructose-bisphosphate aldolase, class I: fda; fructose-bisphosphate aldolase, class II: fba.
* D-Glucose 1-phosphate <=> alpha-D-Glucose. D-Glucose 1-phosphate + H2O <=> alpha-D-Glucose + Orthophosphate (R00947, EC 3.1.3.10). Catalysed by glucose-1-phosphatase: yihX (VT03_07815).
* alpha-D-Glucose <=> beta-D-Glucose (R01602, EC 5.1.3.3). Catalysed by aldose 1-epimerase: galM (VT03_18560), mro (VT03_26875).
* beta-D-Glucose <=> D-Glucono-1,5-lactone. beta-D-Glucose + NAD+ <=> D-Glucono-1,5-lactone + NADH + H+ (R01520, EC 1.1.1.47). Catalysed by glucose 1-dehydrogenase: ycdF (VT03_08360).
* D-Glucono-1,5-lactone <=> D-Gluconic acid. D-Glucono-1,5-lactone + H2O <=> D-Gluconic acid (R01519, EC 3.1.1.17). Catalysed by gluconolactonase: gnl_1 (VT03_04095), gnl_2 (VT03_12020), gnl_3 (VT03_27270), gnl_5 (VT03_28680).
* beta-D-Glucose <=> D-Glucono-1,5-lactone. beta-D-Glucose + NADP+ <=> D-Glucono-1,5-lactone + NADPH + H+ (R01521, EC 1.1.1.47). Catalysed by glucose 1-dehydrogenase: ycdF.
* beta-D-Glucose <=> beta-D-Glucose 6-phosphate. ATP + beta-D-Glucose <=> ADP + beta-D-Glucose 6-phosphate (R01600, EC 2.7.1.2). Catalysed by glucokinase: glkA_1 (VT03_12175), glkA_2 (VT03_13745), glcK (VT03_14020).
* beta-D-Glucose <=> beta-D-Glucose 6-phosphate. Polyphosphate + beta-D-Glucose <=> Polyphosphate + beta-D-Glucose 6-phosphate (R02187, EC 2.7.1.63). Catalysed by polyphosphate glucokinase: ppgK (VT03_32495).
* alpha-D-Glucose <=> alpha-D-Glucose 6-phosphate. ATP + alpha-D-Glucose <=> ADP + alpha-D-Glucose 6-phosphate (R01786, EC 2.7.1.2). Catalysed by glucokinase: glkA_1, glkA_2, glcK.
* alpha-D-Glucose <=> alpha-D-Glucose 6-phosphate. Polyphosphate + alpha-D-Glucose <=> Polyphosphate + alpha-D-Glucose 6-phosphate (R02189, EC 2.7.1.63). Catalysed by polyphosphate glucokinase: ppgK.
* 2,4,6/3,5-Pentahydroxycyclohexanone <=> 3D-3,5/4-Trihydroxycyclohexane-1,2-dione. 2,4,6/3,5-Pentahydroxycyclohexanone <=> 3D-3,5/4-Trihydroxycyclohexane-1,2-dione + H2O (R02782, EC 4.2.1.44). Catalysed by inosose dehydratase: iolE_2 (VT03_14135).
* Benzoyl phosphate <=> Benzoate. Benzoyl phosphate + H2O <=> Benzoate + Orthophosphate (R01421, EC 3.6.1.7). Catalysed by acylphosphatase: acyP (VT03_16460).
* Cholesterol <=> Cholest-4-en-3-one. Cholesterol + Oxygen <=> Cholest-4-en-3-one + Hydrogen peroxide (R01459, EC 1.1.3.6). Catalysed by cholesterol oxidase: choD (VT03_10745).
* D-Glucuronate <=> D-Fructuronate (R01482, EC 5.3.1.12). Catalysed by glucuronate isomerase: uxaC.
* O-Phospho-L-homoserine <=> L-Threonine. O-Phospho-L-homoserine + H2O <=> L-Threonine + Orthophosphate (R01466, EC 4.2.3.1). Catalysed by threonine synthase: thrC (VT03_09735).
* L-Threonine <=> Glycine. L-Threonine <=> Glycine + Acetaldehyde (R00751, EC 4.1.2.48). Catalysed by threonine aldolase: ltaA (VT03_00550).
* L-Homoserine <=> L-Aspartate 4-semialdehyde. L-Homoserine + NAD+ <=> L-Aspartate 4-semialdehyde + NADH + H+ (R01773, EC 1.1.1.3). Catalysed by homoserine dehydrogenase: hom (VT03_03160).
* L-Homoserine <=> L-Aspartate 4-semialdehyde. L-Homoserine + NADP+ <=> L-Aspartate 4-semialdehyde + NADPH + H+ (R01775, EC 1.1.1.3). Catalysed by homoserine dehydrogenase: hom.
* L-Homoserine <=> O-Succinyl-L-homoserine. Succinyl-CoA + L-Homoserine <=> CoA + O-Succinyl-L-homoserine (R01777, EC 2.3.1.46). Catalysed by homoserine O-acetyltransferase/O-succinyltransferase: metX_1 (VT03_00440), metX_2 (VT03_09270).
* Pectate <=> 4-(4-Deoxy-alpha-D-gluc-4-enuronosyl)-D-galacturonate. Pectate <=> 4-(4-Deoxy-alpha-D-gluc-4-enuronosyl)-D-galacturonate + Pectate (R02361, EC 4.2.2.2). Catalysed by pectate lyase: VT03_24805.
* L-Rhamnulose <=> L-Rhamnulose 1-phosphate. ATP + L-Rhamnulose <=> ADP + L-Rhamnulose 1-phosphate (R03014, EC 2.7.1.5). Catalysed by rhamnulokinase: rhaB (VT03_26285).
* (S)-Lactate <=> Pyruvate. (S)-Lactate + NAD+ <=> Pyruvate + NADH + H+ (R00703, EC 1.1.1.27). Catalysed by L-lactate dehydrogenase: ldh_1 (VT03_10485), ldh_2 (VT03_30155).
* epsilon-Caprolactone <=> 6-Hydroxyhexanoic acid. epsilon-Caprolactone + H2O <=> 6-Hydroxyhexanoic acid (R03751, EC 3.1.1.17). Catalysed by gluconolactonase: gnl_1, gnl_2, gnl_3, gnl_5.
* N-Succinyl-LL-2,6-diaminoheptanedioate <=> LL-2,6-Diaminoheptanedioate. N-Succinyl-LL-2,6-diaminoheptanedioate + H2O <=> Succinate + LL-2,6-Diaminoheptanedioate (R02734, EC 3.5.1.18). Catalysed by succinyl-diaminopimelate desuccinylase: argE (VT03_02975).
* LL-2,6-Diaminoheptanedioate <=> meso-2,6-Diaminoheptanedioate (R02735, EC 5.1.1.7). Catalysed by diaminopimelate epimerase: dapF (VT03_03360).
* meso-2,6-Diaminoheptanedioate <=> L-Lysine. meso-2,6-Diaminoheptanedioate <=> L-Lysine + CO2 (R00451, EC 4.1.1.20). Catalysed by diaminopimelate decarboxylase: lysA_1 (VT03_00670), lysA_2 (VT03_24250).
* L-Fuculose 1-phosphate <=> (S)-Lactaldehyde + Glycerone phosphate. L-Fuculose 1-phosphate <=> Glycerone phosphate + (S)-Lactaldehyde (R02262, EC 4.1.2.17). Catalysed by L-fuculose-phosphate aldolase: mtnB (VT03_30160).
* D-Allose 6-phosphate <=> D-Allulose 6-phosphate (R09030, EC 5.3.1.6). Catalysed by ribose 5-phosphate isomerase B: rpiB_1, rpiB_2.
* Geraniol <=> Geranial. Geraniol + NADP+ <=> Geranial + NADPH + H+ (R03581, EC 1.1.1.183). Catalysed by alcohol/geraniol dehydrogenase (NADP+): ahr.
* 7-Methyl-3-oxo-6-octenoyl-CoA <=> 5-Methylhex-4-enoyl-CoA + Acetyl-CoA. 7-Methyl-3-oxo-6-octenoyl-CoA + CoA <=> 5-Methylhex-4-enoyl-CoA + Acetyl-CoA (R08091, EC 2.3.1.16). Catalysed by acetyl-CoA acyltransferase: thlA_2.
* (2E)-5-Methylhexa-2,4-dienoyl-CoA <=> 3-Hydroxy-5-methylhex-4-enoyl-CoA. (2E)-5-Methylhexa-2,4-dienoyl-CoA + H2O <=> 3-Hydroxy-5-methylhex-4-enoyl-CoA (R08093, EC 4.2.1.17). Catalysed by 3-hydroxyacyl-CoA dehydrogenase / enoyl-CoA hydratase / 3-hydroxybutyryl-CoA epimerase: fadJ.
* 3-Hydroxy-5-methylhex-4-enoyl-CoA <=> 5-Methyl-3-oxo-4-hexenoyl-CoA. 3-Hydroxy-5-methylhex-4-enoyl-CoA + NAD+ <=> 5-Methyl-3-oxo-4-hexenoyl-CoA + NADH + H+ (R08094, EC 1.1.1.35). Catalysed by 3-hydroxyacyl-CoA dehydrogenase / enoyl-CoA hydratase / 3-hydroxybutyryl-CoA epimerase: fadJ.
* 5-Methyl-3-oxo-4-hexenoyl-CoA <=> 3-Methylcrotonyl-CoA. 5-Methyl-3-oxo-4-hexenoyl-CoA + CoA <=> 3-Methylcrotonyl-CoA + Acetyl-CoA (R08095, EC 2.3.1.16). Catalysed by acetyl-CoA acyltransferase: thlA_2.
* O-Phospho-L-serine <=> 3-Phosphonooxypyruvate. O-Phospho-L-serine + 2-Oxoglutarate <=> 3-Phosphonooxypyruvate + L-Glutamate (R04173, EC 2.6.1.52). Catalysed by phosphoserine aminotransferase: serC (VT03_04085).
* 2,3,4,5-Tetrahydrodipicolinate <=> (2S,4S)-4-Hydroxy-2,3,4,5-tetrahydrodipicolinate. 2,3,4,5-Tetrahydrodipicolinate + NAD+ + H2O <=> (2S,4S)-4-Hydroxy-2,3,4,5-tetrahydrodipicolinate + NADH + H+ (R04198, EC 1.17.1.8). Catalysed by 4-hydroxy-tetrahydrodipicolinate reductase: dapB (VT03_07545).
* 2,3,4,5-Tetrahydrodipicolinate <=> (2S,4S)-4-Hydroxy-2,3,4,5-tetrahydrodipicolinate. 2,3,4,5-Tetrahydrodipicolinate + NADP+ + H2O <=> (2S,4S)-4-Hydroxy-2,3,4,5-tetrahydrodipicolinate + NADPH + H+ (R04199, EC 1.17.1.8). Catalysed by 4-hydroxy-tetrahydrodipicolinate reductase: dapB.
* Protoanemonin <=> cis-Acetylacrylate. Protoanemonin + H2O <=> cis-Acetylacrylate (R05510, EC 3.1.1.45). Catalysed by carboxymethylenebutenolidase: clcD (VT03_24220).
* N-Succinyl-LL-2,6-diaminoheptanedioate <=> N-Succinyl-2-L-amino-6-oxoheptanedioate. N-Succinyl-LL-2,6-diaminoheptanedioate + 2-Oxoglutarate <=> N-Succinyl-2-L-amino-6-oxoheptanedioate + L-Glutamate (R04475, EC 2.6.1.17). Catalysed by acetylornithine/N-succinyldiaminopimelate aminotransferase: argD_2 (VT03_29975).
* cis-4-Carboxymethylenebut-2-en-4-olide <=> 2-Maleylacetate. cis-4-Carboxymethylenebut-2-en-4-olide + H2O <=> 2-Maleylacetate (R03893, EC 3.1.1.45). Catalysed by carboxymethylenebutenolidase: clcD.
* Chloroacetaldehyde <=> Chloroacetic acid. Chloroacetaldehyde + NAD+ + H2O <=> Chloroacetic acid + NADH + H+ (R05286, EC 1.2.1.3). Catalysed by aldehyde dehydrogenase (NAD+): gbsA, puuC.
* trans-3-Chloro-2-propene-1-ol <=> trans-3-Chloroallyl aldehyde. trans-3-Chloro-2-propene-1-ol + NAD+ <=> trans-3-Chloroallyl aldehyde + NADH + H+ (R05233, EC 1.1.1.1). Catalysed by alcohol dehydrogenase, propanol-preferring: adh_2.
* trans-3-Chloroallyl aldehyde <=> trans-3-Chloroacrylic acid. trans-3-Chloroallyl aldehyde + H2O <=> trans-3-Chloroacrylic acid + 2 H+ (R05237, EC 1.2.1.3). Catalysed by aldehyde dehydrogenase (NAD+): gbsA, puuC.
* cis-3-Chloro-2-propene-1-ol <=> cis-3-Chloroallyl aldehyde. cis-3-Chloro-2-propene-1-ol + NAD+ <=> cis-3-Chloroallyl aldehyde + NADH + H+ (R05234, EC 1.1.1.1). Catalysed by alcohol dehydrogenase, propanol-preferring: adh_2.
* cis-3-Chloroallyl aldehyde <=> cis-3-Chloroacrylic acid. cis-3-Chloroallyl aldehyde + H2O <=> cis-3-Chloroacrylic acid + 2 H+ (R05238, EC 1.2.1.3). Catalysed by aldehyde dehydrogenase (NAD+): gbsA, puuC.
* Benzoylacetyl-CoA <=> Benzoyl-CoA. Benzoylacetyl-CoA + CoA <=> Benzoyl-CoA + Acetyl-CoA (R05506, EC 2.3.1.16). Catalysed by acetyl-CoA acyltransferase: thlA_2.
* Phenylpropanoate <=> cis-3-(Carboxy-ethyl)-3,5-cyclo-hexadiene-1,2-diol. Phenylpropanoate + Oxygen + NADH + H+ <=> cis-3-(Carboxy-ethyl)-3,5-cyclo-hexadiene-1,2-diol + NAD+ (R06782, EC 1.14.12.19). Catalysed by 3-phenylpropionate/trans-cinnamate dioxygenase ferredoxin component: carAc.
* cis-2-Chloro-4-carboxymethylenebut-2-en-1,4-olide <=> 2-Chloromaleylacetate. cis-2-Chloro-4-carboxymethylenebut-2-en-1,4-olide + H2O <=> 2-Chloromaleylacetate (R05511, EC 3.1.1.45). Catalysed by carboxymethylenebutenolidase: clcD.
* trans-4-Carboxymethylenebut-2-en-4-olide <=> 2-Maleylacetate. trans-4-Carboxymethylenebut-2-en-4-olide + H2O <=> 2-Maleylacetate (R06838, EC 3.1.1.45). Catalysed by carboxymethylenebutenolidase: clcD.
* D-Mannonate <=> 2-Dehydro-3-deoxy-D-gluconate. D-Mannonate <=> 2-Dehydro-3-deoxy-D-gluconate + H2O (R05606, EC 4.2.1.8). Catalysed by mannonate dehydratase: uxuA (VT03_17245).
* 2,5-Dichloro-carboxymethylenebut-2-en-4-olide <=> 2,5-Dichloro-4-oxohex-2-enedioate. 2,5-Dichloro-carboxymethylenebut-2-en-4-olide + H2O <=> 2,5-Dichloro-4-oxohex-2-enedioate (R06835, EC 3.1.1.45). Catalysed by carboxymethylenebutenolidase: clcD.
* 1-Hydroxymethylnaphthalene <=> 1-Naphthaldehyde. 1-Hydroxymethylnaphthalene + NAD+ <=> 1-Naphthaldehyde + NADH + H+ (R06917, EC 1.1.1.1). Catalysed by alcohol dehydrogenase, propanol-preferring: adh_2.
* (2-Naphthyl)methanol <=> 2-Naphthaldehyde. (2-Naphthyl)methanol + NAD+ <=> 2-Naphthaldehyde + NADH + H+ (R06927, EC 1.1.1.1). Catalysed by alcohol dehydrogenase, propanol-preferring: adh_2.
* 2-Phenylacetamide <=> Phenylacetic acid. 2-Phenylacetamide + H2O <=> Phenylacetic acid + Ammonia (R02540, EC 3.5.1.4). Catalysed by amidase: amdA.
* Phenylacetonitrile <=> Phenylacetic acid. Phenylacetonitrile + 2 H2O <=> Phenylacetic acid + Ammonia (R07855, EC 3.5.5.1). Catalysed by nitrilase: VT03_03475.
* Benzonitrile <=> Benzoate. Benzonitrile + 2 H2O <=> Benzoate + Ammonia (R05591, EC 3.5.5.1). Catalysed by nitrilase: VT03_03475.
* Benzamide <=> Benzoate. Benzamide + H2O <=> Benzoate + Ammonia (R05590, EC 3.5.1.4). Catalysed by amidase: amdA.
* Nerol <=> cis-Citral. Nerol + NADP+ <=> cis-Citral + NADPH + H+ (R08083, EC 1.1.1.183). Catalysed by alcohol/geraniol dehydrogenase (NADP+): ahr.
* 5-Fluoromuconolactone <=> 2-Maleylacetate. 5-Fluoromuconolactone + H2O <=> 2-Maleylacetate + Hydrofluoric acid (R08120, EC 3.1.1.45). Catalysed by carboxymethylenebutenolidase: clcD.
* 4-Fluoromuconolactone <=> 2-Maleylacetate. 4-Fluoromuconolactone + H2O <=> 2-Maleylacetate + Hydrofluoric acid (R08121, EC 3.1.1.45). Catalysed by carboxymethylenebutenolidase: clcD.
* L-Fucono-1,5-lactone <=> L-Fuconate. L-Fucono-1,5-lactone + H2O <=> L-Fuconate (R10689, EC 3.1.1.120). Catalysed by L-fucono-1,5-lactonase: VT03_23930.
* L-Fuconate <=> 2-Dehydro-3-deoxy-L-fuconate. L-Fuconate <=> 2-Dehydro-3-deoxy-L-fuconate + H2O (R03688, EC 4.2.1.68). Catalysed by L-fuconate dehydratase: VT03_30345.
* 2,3,5-Trichlorodienelactone <=> 2,3,5-Trichloromaleylacetate. 2,3,5-Trichlorodienelactone + H2O <=> 2,3,5-Trichloromaleylacetate (R09136, EC 3.1.1.45). Catalysed by carboxymethylenebutenolidase: clcD.
* 3-Chloro-2-methyldienelactone <=> 3-Chloro-2-methylmaleylacetate. 3-Chloro-2-methyldienelactone + H2O <=> 3-Chloro-2-methylmaleylacetate (R09220, EC 3.1.1.45). Catalysed by carboxymethylenebutenolidase: clcD.
* 2-Chloro-5-methyl-cis-dienelactone <=> 2-Chloro-5-methylmaleylacetate. 2-Chloro-5-methyl-cis-dienelactone + H2O <=> 2-Chloro-5-methylmaleylacetate (R09222, EC 3.1.1.45). Catalysed by carboxymethylenebutenolidase: clcD.
* 3,24-Dioxocholest-4-en-26-oyl-CoA <=> 3-Oxochol-4-en-24-oyl-CoA. 3,24-Dioxocholest-4-en-26-oyl-CoA + CoA <=> 3-Oxochol-4-en-24-oyl-CoA + Propanoyl-CoA (R13467, EC 2.3.1.16). Catalysed by acetyl-CoA acyltransferase: thlA_2.
* 3,22-Dioxochol-4-en-24-oyl-CoA <=> 3-Oxopregnene-20-carboxyl-CoA. 3,22-Dioxochol-4-en-24-oyl-CoA + CoA <=> 3-Oxopregnene-20-carboxyl-CoA + Acetyl-CoA (R13471, EC 2.3.1.16). Catalysed by acetyl-CoA acyltransferase: thlA_2.
* 3-[(3aS,4S,5R,7aS)-5-Hydroxy-7a-methyl-1-oxooctahydro-1H-inden-4-yl]-3-oxopropanoyl-CoA <=> (3aS,4S,5R,7aS)-5-Hydroxy-7a-methyl-1-oxooctahydro-1H-indene-4-carboxyl-CoA + Acetyl-CoA. 3-[(3aS,4S,5R,7aS)-5-Hydroxy-7a-methyl-1-oxooctahydro-1H-inden-4-yl]-3-oxopropanoyl-CoA + CoA <=> (3aS,4S,5R,7aS)-5-Hydroxy-7a-methyl-1-oxooctahydro-1H-indene-4-carboxyl-CoA + Acetyl-CoA (R13479, EC 2.3.1.16). Catalysed by acetyl-CoA acyltransferase: thlA_2.
* 9-Carboxy-6-methyl-3,7-dioxononanoyl-CoA <=> 7-Carboxy-4-methyl-5-oxoheptanoyl-CoA. 9-Carboxy-6-methyl-3,7-dioxononanoyl-CoA + CoA <=> 7-Carboxy-4-methyl-5-oxoheptanoyl-CoA + Acetyl-CoA (R13483, EC 2.3.1.16). Catalysed by acetyl-CoA acyltransferase: thlA_2.

Other genes on the map
* fucU (VT03_16695): L-fucose mutarotase [K02431; EC 5.1.3.29]
* yjmD (VT03_25955): putative zinc-type alcohol dehydrogenase-like protein YjmD [K22969; EC 1.1.1.47]
* VT03_24080: Cupin domain protein [K26933; EC 4.2.99.25]

Name of this pathway: Microbial metabolism in diverse environments - Planctomyces sp. SH-PL14
KEGG pathway pls01120

Modules complete in this genome
* Pentose phosphate pathway (Pentose phosphate cycle) (M00004)
* Pentose phosphate pathway, oxidative phase, glucose-6P => ribulose-5P (M00006)
* Pentose phosphate pathway, non-oxidative phase, fructose-6P => ribose-5P (M00007)
* Assimilatory sulfate reduction, sulfate => H2S (M00176)
* Phosphate acetyltransferase-acetate kinase pathway, acetyl-CoA => acetate (M00579)
* Methylcitrate cycle (M00982)
